Metabolic pathways - Candidatus Ruthia endofausta (part 1 of 5)
KEGG pathway reo01100
Organism: Candidatus Ruthia endofausta (Prokaryotes > Bacteria > other Gammaproteobacteria > Ruthturnera)
The steps and any description are KEGG's general ones. This genome's genes are matched to them by orthology.
Class: Pathway map

Fatty acid biosynthesis, elongation (module M00083, complete in this genome)
1. Acetyl-[acyl-carrier protein] + Malonyl-[acyl-carrier protein] <=> Acetoacetyl-[acp]. Acetyl-[acyl-carrier protein] + Malonyl-[acyl-carrier protein] <=> Acetoacetyl-[acp] + CO2 + Acyl-carrier protein (R04355, EC 2.3.1.179, 2.3.1.41). Catalysed by 3-oxoacyl-[acyl-carrier-protein] synthase I: fabB (HUE58_05145); 3-oxoacyl-[acyl-carrier-protein] synthase II: fabF (HUE58_02645).
2. Acetoacetyl-[acp] <=> (3R)-3-Hydroxybutanoyl-[acyl-carrier protein]. (3R)-3-Hydroxybutanoyl-[acyl-carrier protein] + NADP+ <=> Acetoacetyl-[acp] + NADPH + H+ (R04533, EC 1.1.1.100). Catalysed by 3-oxoacyl-[acyl-carrier protein] reductase: fabG (HUE58_04580).
3. (3R)-3-Hydroxybutanoyl-[acyl-carrier protein] <=> But-2-enoyl-[acyl-carrier protein]. (3R)-3-Hydroxybutanoyl-[acyl-carrier protein] <=> But-2-enoyl-[acyl-carrier protein] + H2O (R04428, EC 4.2.1.59). Catalysed by 3-hydroxyacyl-[acyl-carrier protein] dehydratase / trans-2-decenoyl-[acyl-carrier protein] isomerase: fabA (HUE58_05140); 3-hydroxyacyl-[acyl-carrier-protein] dehydratase: fabZ (HUE58_02585).
4. But-2-enoyl-[acyl-carrier protein] <=> Butyryl-[acp]. Butyryl-[acp] + NAD+ <=> But-2-enoyl-[acyl-carrier protein] + NADH + H+ (R04429, EC 1.3.1.9). Catalysed by enoyl-[acyl-carrier protein] reductase I: HUE58_03195. Alternatively: Butyryl-[acp] + NADP+ <=> But-2-enoyl-[acyl-carrier protein] + NADPH + H+ (R04430, EC 1.3.1.10). Catalysed by enoyl-[acyl-carrier protein] reductase I: HUE58_03195.
5. Butyryl-[acp] + Malonyl-[acyl-carrier protein] <=> 3-Oxohexanoyl-[acp]. Butyryl-[acp] + Malonyl-[acyl-carrier protein] <=> 3-Oxohexanoyl-[acp] + CO2 + Acyl-carrier protein (R04952, EC 2.3.1.179, 2.3.1.41). Catalysed by 3-oxoacyl-[acyl-carrier-protein] synthase I: fabB; 3-oxoacyl-[acyl-carrier-protein] synthase II: fabF.
6. 3-Oxohexanoyl-[acp] <=> (3R)-3-Hydroxyhexanoyl-[acyl-carrier protein]. (3R)-3-Hydroxyhexanoyl-[acyl-carrier protein] + NADP+ <=> 3-Oxohexanoyl-[acp] + NADPH + H+ (R04953, EC 1.1.1.100). Catalysed by 3-oxoacyl-[acyl-carrier protein] reductase: fabG.
7. (3R)-3-Hydroxyhexanoyl-[acyl-carrier protein] <=> trans-Hex-2-enoyl-[acp]. (3R)-3-Hydroxyhexanoyl-[acyl-carrier protein] <=> trans-Hex-2-enoyl-[acp] + H2O (R04954, EC 4.2.1.59). Catalysed by 3-hydroxyacyl-[acyl-carrier protein] dehydratase / trans-2-decenoyl-[acyl-carrier protein] isomerase: fabA; 3-hydroxyacyl-[acyl-carrier-protein] dehydratase: fabZ.
8. trans-Hex-2-enoyl-[acp] <=> Hexanoyl-[acp]. Hexanoyl-[acp] + NAD+ <=> trans-Hex-2-enoyl-[acp] + NADH + H+ (R04955, EC 1.3.1.9). Catalysed by enoyl-[acyl-carrier protein] reductase I: HUE58_03195. Alternatively: Hexanoyl-[acp] + NADP+ <=> trans-Hex-2-enoyl-[acp] + NADPH + H+ (R04956, EC 1.3.1.10). Catalysed by enoyl-[acyl-carrier protein] reductase I: HUE58_03195.
9. Hexanoyl-[acp] + Malonyl-[acyl-carrier protein] <=> 3-Oxooctanoyl-[acp]. Hexanoyl-[acp] + Malonyl-[acyl-carrier protein] <=> 3-Oxooctanoyl-[acp] + CO2 + Acyl-carrier protein (R04957, EC 2.3.1.179, 2.3.1.41). Catalysed by 3-oxoacyl-[acyl-carrier-protein] synthase I: fabB; 3-oxoacyl-[acyl-carrier-protein] synthase II: fabF.
10. 3-Oxooctanoyl-[acp] <=> (3R)-3-Hydroxyoctanoyl-[acyl-carrier protein]. (3R)-3-Hydroxyoctanoyl-[acyl-carrier protein] + NADP+ <=> 3-Oxooctanoyl-[acp] + NADPH + H+ (R04536, EC 1.1.1.100). Catalysed by 3-oxoacyl-[acyl-carrier protein] reductase: fabG.
11. (3R)-3-Hydroxyoctanoyl-[acyl-carrier protein] <=> trans-Oct-2-enoyl-[acp]. (3R)-3-Hydroxyoctanoyl-[acyl-carrier protein] <=> trans-Oct-2-enoyl-[acp] + H2O (R04537, EC 4.2.1.59). Catalysed by 3-hydroxyacyl-[acyl-carrier protein] dehydratase / trans-2-decenoyl-[acyl-carrier protein] isomerase: fabA; 3-hydroxyacyl-[acyl-carrier-protein] dehydratase: fabZ.
12. trans-Oct-2-enoyl-[acp] <=> Octanoyl-[acp]. Octanoyl-[acp] + NAD+ <=> trans-Oct-2-enoyl-[acp] + NADH + H+ (R04958, EC 1.3.1.9). Catalysed by enoyl-[acyl-carrier protein] reductase I: HUE58_03195. Alternatively: Octanoyl-[acp] + NADP+ <=> trans-Oct-2-enoyl-[acp] + NADPH + H+ (R04959, EC 1.3.1.10). Catalysed by enoyl-[acyl-carrier protein] reductase I: HUE58_03195.
13. Octanoyl-[acp] + Malonyl-[acyl-carrier protein] <=> 3-Oxodecanoyl-[acp]. Octanoyl-[acp] + Malonyl-[acyl-carrier protein] <=> 3-Oxodecanoyl-[acp] + CO2 + Acyl-carrier protein (R04960, EC 2.3.1.179, 2.3.1.41). Catalysed by 3-oxoacyl-[acyl-carrier-protein] synthase I: fabB; 3-oxoacyl-[acyl-carrier-protein] synthase II: fabF.
14. 3-Oxodecanoyl-[acp] <=> (3R)-3-Hydroxydecanoyl-[acyl-carrier protein]. (3R)-3-Hydroxydecanoyl-[acyl-carrier protein] + NADP+ <=> 3-Oxodecanoyl-[acp] + NADPH (R04534, EC 1.1.1.100). Catalysed by 3-oxoacyl-[acyl-carrier protein] reductase: fabG.
15. (3R)-3-Hydroxydecanoyl-[acyl-carrier protein] <=> trans-Dec-2-enoyl-[acp]. (3R)-3-Hydroxydecanoyl-[acyl-carrier protein] <=> trans-Dec-2-enoyl-[acp] + H2O (R04535, EC 4.2.1.59). Catalysed by 3-hydroxyacyl-[acyl-carrier protein] dehydratase / trans-2-decenoyl-[acyl-carrier protein] isomerase: fabA; 3-hydroxyacyl-[acyl-carrier-protein] dehydratase: fabZ.
16. trans-Dec-2-enoyl-[acp] <=> Decanoyl-[acp]. Decanoyl-[acp] + NAD+ <=> trans-Dec-2-enoyl-[acp] + NADH + H+ (R04961, EC 1.3.1.9). Catalysed by enoyl-[acyl-carrier protein] reductase I: HUE58_03195. Alternatively: Decanoyl-[acp] + NADP+ <=> trans-Dec-2-enoyl-[acp] + NADPH + H+ (R04962, EC 1.3.1.10). Catalysed by enoyl-[acyl-carrier protein] reductase I: HUE58_03195.
17. Decanoyl-[acp] + Malonyl-[acyl-carrier protein] <=> 3-Oxododecanoyl-[acp]. Decanoyl-[acp] + Malonyl-[acyl-carrier protein] <=> 3-Oxododecanoyl-[acp] + CO2 + Acyl-carrier protein (R04963, EC 2.3.1.179, 2.3.1.41). Catalysed by 3-oxoacyl-[acyl-carrier-protein] synthase I: fabB; 3-oxoacyl-[acyl-carrier-protein] synthase II: fabF.
18. 3-Oxododecanoyl-[acp] <=> (3R)-3-Hydroxydodecanoyl-[acyl-carrier protein]. (3R)-3-Hydroxydodecanoyl-[acyl-carrier protein] + NADP+ <=> 3-Oxododecanoyl-[acp] + NADPH + H+ (R04964, EC 1.1.1.100). Catalysed by 3-oxoacyl-[acyl-carrier protein] reductase: fabG.
19. (3R)-3-Hydroxydodecanoyl-[acyl-carrier protein] <=> trans-Dodec-2-enoyl-[acp]. (3R)-3-Hydroxydodecanoyl-[acyl-carrier protein] <=> trans-Dodec-2-enoyl-[acp] + H2O (R04965, EC 4.2.1.59). Catalysed by 3-hydroxyacyl-[acyl-carrier protein] dehydratase / trans-2-decenoyl-[acyl-carrier protein] isomerase: fabA; 3-hydroxyacyl-[acyl-carrier-protein] dehydratase: fabZ.
20. trans-Dodec-2-enoyl-[acp] <=> Dodecanoyl-[acyl-carrier protein]. Dodecanoyl-[acyl-carrier protein] + NAD+ <=> trans-Dodec-2-enoyl-[acp] + NADH + H+ (R04724, EC 1.3.1.9). Catalysed by enoyl-[acyl-carrier protein] reductase I: HUE58_03195. Alternatively: Dodecanoyl-[acyl-carrier protein] + NADP+ <=> trans-Dodec-2-enoyl-[acp] + NADPH + H+ (R04725, EC 1.3.1.10). Catalysed by enoyl-[acyl-carrier protein] reductase I: HUE58_03195.
21. Dodecanoyl-[acyl-carrier protein] + Malonyl-[acyl-carrier protein] <=> 3-Oxotetradecanoyl-[acp]. Dodecanoyl-[acyl-carrier protein] + Malonyl-[acyl-carrier protein] <=> 3-Oxotetradecanoyl-[acp] + CO2 + Acyl-carrier protein (R04726, EC 2.3.1.179, 2.3.1.41). Catalysed by 3-oxoacyl-[acyl-carrier-protein] synthase I: fabB; 3-oxoacyl-[acyl-carrier-protein] synthase II: fabF.
22. 3-Oxotetradecanoyl-[acp] <=> (3R)-3-Hydroxytetradecanoyl-[acyl-carrier protein]. (3R)-3-Hydroxytetradecanoyl-[acyl-carrier protein] + NADP+ <=> 3-Oxotetradecanoyl-[acp] + NADPH + H+ (R04566, EC 1.1.1.100). Catalysed by 3-oxoacyl-[acyl-carrier protein] reductase: fabG.
23. (3R)-3-Hydroxytetradecanoyl-[acyl-carrier protein] <=> trans-Tetradec-2-enoyl-[acp]. (3R)-3-Hydroxytetradecanoyl-[acyl-carrier protein] <=> trans-Tetradec-2-enoyl-[acp] + H2O (R04568, EC 4.2.1.59). Catalysed by 3-hydroxyacyl-[acyl-carrier protein] dehydratase / trans-2-decenoyl-[acyl-carrier protein] isomerase: fabA; 3-hydroxyacyl-[acyl-carrier-protein] dehydratase: fabZ.
24. trans-Tetradec-2-enoyl-[acp] <=> Tetradecanoyl-[acp]. Tetradecanoyl-[acp] + NAD+ <=> trans-Tetradec-2-enoyl-[acp] + NADH + H+ (R04966, EC 1.3.1.9). Catalysed by enoyl-[acyl-carrier protein] reductase I: HUE58_03195. Alternatively: Tetradecanoyl-[acp] + NADP+ <=> trans-Tetradec-2-enoyl-[acp] + NADPH + H+ (R04967, EC 1.3.1.10). Catalysed by enoyl-[acyl-carrier protein] reductase I: HUE58_03195.
25. Tetradecanoyl-[acp] + Malonyl-[acyl-carrier protein] <=> 3-Oxohexadecanoyl-[acp]. Tetradecanoyl-[acp] + Malonyl-[acyl-carrier protein] <=> 3-Oxohexadecanoyl-[acp] + CO2 + Acyl-carrier protein (R04968, EC 2.3.1.179, 2.3.1.41). Catalysed by 3-oxoacyl-[acyl-carrier-protein] synthase I: fabB; 3-oxoacyl-[acyl-carrier-protein] synthase II: fabF.
26. 3-Oxohexadecanoyl-[acp] <=> (3R)-3-Hydroxypalmitoyl-[acyl-carrier protein]. (3R)-3-Hydroxypalmitoyl-[acyl-carrier protein] + NADP+ <=> 3-Oxohexadecanoyl-[acp] + NADPH + H+ (R04543, EC 1.1.1.100). Catalysed by 3-oxoacyl-[acyl-carrier protein] reductase: fabG.
27. (3R)-3-Hydroxypalmitoyl-[acyl-carrier protein] <=> trans-Hexadec-2-enoyl-[acp]. (3R)-3-Hydroxypalmitoyl-[acyl-carrier protein] <=> trans-Hexadec-2-enoyl-[acp] + H2O (R04544, EC 4.2.1.59). Catalysed by 3-hydroxyacyl-[acyl-carrier protein] dehydratase / trans-2-decenoyl-[acyl-carrier protein] isomerase: fabA; 3-hydroxyacyl-[acyl-carrier-protein] dehydratase: fabZ.
28. trans-Hexadec-2-enoyl-[acp] <=> Hexadecanoyl-[acp]. Hexadecanoyl-[acp] + NAD+ <=> trans-Hexadec-2-enoyl-[acp] + NADH + H+ (R04969, EC 1.3.1.9). Catalysed by enoyl-[acyl-carrier protein] reductase I: HUE58_03195. Alternatively: Hexadecanoyl-[acp] + NADP+ <=> trans-Hexadec-2-enoyl-[acp] + NADPH + H+ (R04970, EC 1.3.1.10). Catalysed by enoyl-[acyl-carrier protein] reductase I: HUE58_03195.

De novo purine biosynthesis, PRPP + glutamine => IMP (module M00048, complete in this genome)
1. 5-Phospho-alpha-D-ribose 1-diphosphate + L-Glutamine <=> 5-Phosphoribosylamine. 5-Phosphoribosylamine + Diphosphate + L-Glutamate <=> L-Glutamine + 5-Phospho-alpha-D-ribose 1-diphosphate + H2O (R01072, EC 2.4.2.14). Catalysed by amidophosphoribosyltransferase: purF (HUE58_05130).
2. 5-Phosphoribosylamine <=> 5'-Phosphoribosylglycinamide. ATP + 5-Phosphoribosylamine + Glycine <=> ADP + Orthophosphate + 5'-Phosphoribosylglycinamide (R04144, EC 6.3.4.13). Catalysed by phosphoribosylamine---glycine ligase: purD (HUE58_06020).
3. 5'-Phosphoribosylglycinamide <=> 5'-Phosphoribosyl-N-formylglycinamide. 10-Formyltetrahydrofolate + 5'-Phosphoribosylglycinamide <=> Tetrahydrofolate + 5'-Phosphoribosyl-N-formylglycinamide (R04325, EC 2.1.2.2). Catalysed by phosphoribosylglycinamide formyltransferase 1: purN (HUE58_00745).
4. 5'-Phosphoribosyl-N-formylglycinamide <=> 2-(Formamido)-N1-(5'-phosphoribosyl)acetamidine. ATP + 5'-Phosphoribosyl-N-formylglycinamide + L-Glutamine + H2O <=> ADP + Orthophosphate + 2-(Formamido)-N1-(5'-phosphoribosyl)acetamidine + L-Glutamate (R04463, EC 6.3.5.3). Catalysed by phosphoribosylformylglycinamidine synthase: purL (HUE58_01445).
5. 2-(Formamido)-N1-(5'-phosphoribosyl)acetamidine <=> Aminoimidazole ribotide. ATP + 2-(Formamido)-N1-(5'-phosphoribosyl)acetamidine <=> ADP + Orthophosphate + Aminoimidazole ribotide (R04208, EC 6.3.3.1). Catalysed by phosphoribosylformylglycinamidine cyclo-ligase: purM (HUE58_00750).
6. Aminoimidazole ribotide <=> 5-Carboxyamino-1-(5-phospho-D-ribosyl)imidazole. ATP + Aminoimidazole ribotide + HCO3- <=> ADP + Orthophosphate + 5-Carboxyamino-1-(5-phospho-D-ribosyl)imidazole (R07404, EC 6.3.4.18). Catalysed by 5-(carboxyamino)imidazole ribonucleotide synthase: HUE58_04185.
7. 5-Carboxyamino-1-(5-phospho-D-ribosyl)imidazole <=> 1-(5-Phospho-D-ribosyl)-5-amino-4-imidazolecarboxylate (R07405, EC 5.4.99.18). Catalysed by 5-(carboxyamino)imidazole ribonucleotide mutase: purE (HUE58_04180).
8. 1-(5-Phospho-D-ribosyl)-5-amino-4-imidazolecarboxylate <=> 1-(5'-Phosphoribosyl)-5-amino-4-(N-succinocarboxamide)-imidazole. ATP + 1-(5-Phospho-D-ribosyl)-5-amino-4-imidazolecarboxylate + L-Aspartate <=> ADP + Orthophosphate + 1-(5'-Phosphoribosyl)-5-amino-4-(N-succinocarboxamide)-imidazole (R04591, EC 6.3.2.6). Catalysed by phosphoribosylaminoimidazole-succinocarboxamide synthase: HUE58_05750.
9. 1-(5'-Phosphoribosyl)-5-amino-4-(N-succinocarboxamide)-imidazole <=> 1-(5'-Phosphoribosyl)-5-amino-4-imidazolecarboxamide. 1-(5'-Phosphoribosyl)-5-amino-4-(N-succinocarboxamide)-imidazole <=> Fumarate + 1-(5'-Phosphoribosyl)-5-amino-4-imidazolecarboxamide (R04559, EC 4.3.2.2). Catalysed by adenylosuccinate lyase: purB (HUE58_05050).
10. 1-(5'-Phosphoribosyl)-5-amino-4-imidazolecarboxamide <=> 1-(5'-Phosphoribosyl)-5-formamido-4-imidazolecarboxamide. 10-Formyltetrahydrofolate + 1-(5'-Phosphoribosyl)-5-amino-4-imidazolecarboxamide <=> Tetrahydrofolate + 1-(5'-Phosphoribosyl)-5-formamido-4-imidazolecarboxamide (R04560, EC 2.1.2.3). Catalysed by phosphoribosylaminoimidazolecarboxamide formyltransferase / IMP cyclohydrolase: purH (HUE58_04855).
11. 1-(5'-Phosphoribosyl)-5-formamido-4-imidazolecarboxamide <=> IMP. IMP + H2O <=> 1-(5'-Phosphoribosyl)-5-formamido-4-imidazolecarboxamide (R01127, EC 3.5.4.10). Catalysed by phosphoribosylaminoimidazolecarboxamide formyltransferase / IMP cyclohydrolase: purH.

Histidine biosynthesis, PRPP => histidine (module M00026, complete in this genome)
1. 5-Phospho-alpha-D-ribose 1-diphosphate <=> 1-(5-Phospho-D-ribosyl)-ATP. 1-(5-Phospho-D-ribosyl)-ATP + Diphosphate <=> ATP + 5-Phospho-alpha-D-ribose 1-diphosphate (R01071, EC 2.4.2.17). Catalysed by ATP phosphoribosyltransferase: HUE58_02895; ATP phosphoribosyltransferase regulatory subunit: HUE58_02425.
2. 1-(5-Phospho-D-ribosyl)-ATP <=> Phosphoribosyl-AMP. 1-(5-Phospho-D-ribosyl)-ATP + H2O <=> Phosphoribosyl-AMP + Diphosphate (R04035, EC 3.6.1.31). Catalysed by phosphoribosyl-ATP pyrophosphohydrolase: HUE58_00880.
3. Phosphoribosyl-AMP <=> 5-(5-Phospho-D-ribosylaminoformimino)-1-(5-phosphoribosyl)-imidazole-4-carboxamide. Phosphoribosyl-AMP + H2O <=> 5-(5-Phospho-D-ribosylaminoformimino)-1-(5-phosphoribosyl)-imidazole-4-carboxamide (R04037, EC 3.5.4.19). Catalysed by phosphoribosyl-AMP cyclohydrolase: hisI (HUE58_00885).
4. 5-(5-Phospho-D-ribosylaminoformimino)-1-(5-phosphoribosyl)-imidazole-4-carboxamide <=> N-(5'-Phospho-D-1'-ribulosylformimino)-5-amino-1-(5''-phospho-D-ribosyl)-4-imidazolecarboxamide (R04640, EC 5.3.1.16). Catalysed by phosphoribosylformimino-5-aminoimidazole carboxamide ribotide isomerase: hisA (HUE58_04930).
5. N-(5'-Phospho-D-1'-ribulosylformimino)-5-amino-1-(5''-phospho-D-ribosyl)-4-imidazolecarboxamide <=> D-erythro-1-(Imidazol-4-yl)glycerol 3-phosphate. N-(5'-Phospho-D-1'-ribulosylformimino)-5-amino-1-(5''-phospho-D-ribosyl)-4-imidazolecarboxamide + L-Glutamine <=> D-erythro-1-(Imidazol-4-yl)glycerol 3-phosphate + 1-(5'-Phosphoribosyl)-5-amino-4-imidazolecarboxamide + L-Glutamate (R04558, EC 4.3.2.10). Catalysed by imidazole glycerol-phosphate synthase subunit HisF: hisF (HUE58_05780); imidazole glycerol-phosphate synthase subunit HisH: hisH (HUE58_04760).
6. D-erythro-1-(Imidazol-4-yl)glycerol 3-phosphate <=> 3-(Imidazol-4-yl)-2-oxopropyl phosphate. D-erythro-1-(Imidazol-4-yl)glycerol 3-phosphate <=> 3-(Imidazol-4-yl)-2-oxopropyl phosphate + H2O (R03457, EC 4.2.1.19). Catalysed by imidazoleglycerol-phosphate dehydratase: hisB (HUE58_04765).
7. 3-(Imidazol-4-yl)-2-oxopropyl phosphate <=> L-Histidinol phosphate. L-Histidinol phosphate + 2-Oxoglutarate <=> 3-(Imidazol-4-yl)-2-oxopropyl phosphate + L-Glutamate (R03243, EC 2.6.1.9). Catalysed by histidinol-phosphate aminotransferase: HUE58_03035, HUE58_04780.
8. L-Histidinol phosphate <=> L-Histidinol. L-Histidinol phosphate + H2O <=> L-Histidinol + Orthophosphate (R03013, EC 3.1.3.15). Catalysed by histidinol-phosphatase: HUE58_00475.
9. L-Histidinol <=> L-Histidinal. L-Histidinol + NAD+ <=> L-Histidinal + NADH + H+ (R03012, EC 1.1.1.23). Catalysed by histidinol dehydrogenase: hisD (HUE58_02900).
10. L-Histidinal <=> L-Histidine. L-Histidinal + H2O + NAD+ <=> L-Histidine + NADH + H+ (R01163, EC 1.1.1.23). Catalysed by histidinol dehydrogenase: hisD.

Lysine biosynthesis, succinyl-DAP pathway, aspartate => lysine (module M00016, complete in this genome)
1. L-Aspartate <=> 4-Phospho-L-aspartate. ATP + L-Aspartate <=> ADP + 4-Phospho-L-aspartate (R00480, EC 2.7.2.4). Catalysed by aspartate kinase: HUE58_02770.
2. 4-Phospho-L-aspartate <=> L-Aspartate 4-semialdehyde. L-Aspartate 4-semialdehyde + Orthophosphate + NADP+ <=> 4-Phospho-L-aspartate + NADPH + H+ (R02291, EC 1.2.1.11). Catalysed by aspartate-semialdehyde dehydrogenase: HUE58_04770.
3. L-Aspartate 4-semialdehyde <=> (2S,4S)-4-Hydroxy-2,3,4,5-tetrahydrodipicolinate. L-Aspartate 4-semialdehyde + Pyruvate <=> (2S,4S)-4-Hydroxy-2,3,4,5-tetrahydrodipicolinate + H2O (R10147, EC 4.3.3.7). Catalysed by 4-hydroxy-tetrahydrodipicolinate synthase: HUE58_00825.
4. (2S,4S)-4-Hydroxy-2,3,4,5-tetrahydrodipicolinate <=> 2,3,4,5-Tetrahydrodipicolinate. 2,3,4,5-Tetrahydrodipicolinate + NAD+ + H2O <=> (2S,4S)-4-Hydroxy-2,3,4,5-tetrahydrodipicolinate + NADH + H+ (R04198, EC 1.17.1.8). Catalysed by 4-hydroxy-tetrahydrodipicolinate reductase: HUE58_04090. Alternatively: 2,3,4,5-Tetrahydrodipicolinate + NADP+ + H2O <=> (2S,4S)-4-Hydroxy-2,3,4,5-tetrahydrodipicolinate + NADPH + H+ (R04199, EC 1.17.1.8). Catalysed by 4-hydroxy-tetrahydrodipicolinate reductase: HUE58_04090.
5. 2,3,4,5-Tetrahydrodipicolinate <=> N-Succinyl-2-L-amino-6-oxoheptanedioate. Succinyl-CoA + 2,3,4,5-Tetrahydrodipicolinate + H2O <=> CoA + N-Succinyl-2-L-amino-6-oxoheptanedioate (R04365, EC 2.3.1.117). Catalysed by 2,3,4,5-tetrahydropyridine-2,6-dicarboxylate N-succinyltransferase: dapD (HUE58_06120).
6. N-Succinyl-2-L-amino-6-oxoheptanedioate <=> N-Succinyl-LL-2,6-diaminoheptanedioate. N-Succinyl-LL-2,6-diaminoheptanedioate + 2-Oxoglutarate <=> N-Succinyl-2-L-amino-6-oxoheptanedioate + L-Glutamate (R04475, EC 2.6.1.17). Catalysed by acetylornithine/N-succinyldiaminopimelate aminotransferase: HUE58_01845.
7. N-Succinyl-LL-2,6-diaminoheptanedioate <=> LL-2,6-Diaminoheptanedioate. N-Succinyl-LL-2,6-diaminoheptanedioate + H2O <=> Succinate + LL-2,6-Diaminoheptanedioate (R02734, EC 3.5.1.18). Catalysed by succinyl-diaminopimelate desuccinylase: dapE (HUE58_00800).
8. LL-2,6-Diaminoheptanedioate <=> meso-2,6-Diaminoheptanedioate (R02735, EC 5.1.1.7). Catalysed by diaminopimelate epimerase: dapF (HUE58_02560).
9. meso-2,6-Diaminoheptanedioate <=> L-Lysine. meso-2,6-Diaminoheptanedioate <=> L-Lysine + CO2 (R00451, EC 4.1.1.20). Catalysed by diaminopimelate decarboxylase: lysA (HUE58_06330).

Heme biosynthesis, plants and bacteria, glutamate => heme (module M00121, complete in this genome)
1. L-Glutamate <=> L-Glutamyl-tRNA(Glu). tRNA(Glu) + L-Glutamate + ATP <=> L-Glutamyl-tRNA(Glu) + Diphosphate + AMP (R05578, EC 6.1.1.17). Catalysed by glutamyl-tRNA synthetase: gltX (HUE58_02055).
2. L-Glutamyl-tRNA(Glu) <=> (S)-4-Amino-5-oxopentanoate. L-Glutamyl-tRNA(Glu) + NADPH + H+ <=> (S)-4-Amino-5-oxopentanoate + tRNA(Glu) + NADP+ (R04109, EC 1.2.1.70). Catalysed by glutamyl-tRNA reductase: HUE58_03595.
3. (S)-4-Amino-5-oxopentanoate <=> 5-Aminolevulinate. 5-Aminolevulinate <=> (S)-4-Amino-5-oxopentanoate (R02272, EC 5.4.3.8). Catalysed by glutamate-1-semialdehyde 2,1-aminomutase: hemL (HUE58_00465).
4. 5-Aminolevulinate <=> Porphobilinogen. 2 5-Aminolevulinate <=> Porphobilinogen + 2 H2O (R00036, EC 4.2.1.24). Catalysed by porphobilinogen synthase: hemB (HUE58_01570).
5. Porphobilinogen <=> Hydroxymethylbilane. 4 Porphobilinogen + H2O <=> Hydroxymethylbilane + 4 Ammonia (R00084, EC 2.5.1.61). Catalysed by hydroxymethylbilane synthase: hemC (HUE58_00210).
6. Hydroxymethylbilane <=> Uroporphyrinogen III. Hydroxymethylbilane <=> Uroporphyrinogen III + H2O (R03165, EC 4.2.1.75). Catalysed by uroporphyrinogen-III synthase: HUE58_04280.
7. Uroporphyrinogen III <=> Coproporphyrinogen III. Uroporphyrinogen III <=> Coproporphyrinogen III + 4 CO2 (R03197, EC 4.1.1.37). Catalysed by uroporphyrinogen decarboxylase: HUE58_05315.
8. Coproporphyrinogen III <=> Protoporphyrinogen IX. Coproporphyrinogen III + Oxygen <=> Protoporphyrinogen IX + 2 CO2 + 2 H2O (R03220, EC 1.3.3.3). Catalysed by coproporphyrinogen III oxidase: hemF (HUE58_02175).
9. Protoporphyrinogen IX <=> Protoporphyrin. Protoporphyrinogen IX + 3 Acceptor <=> Protoporphyrin + 3 Reduced acceptor (R12605, EC 1.3.99.-). Catalysed by protoporphyrinogen IX oxidase: HUE58_00265.
10. Protoporphyrin <=> Heme. Protoporphyrin + Fe2+ <=> Heme + 2 H+ (R00310, EC 4.98.1.1). Catalysed by protoporphyrin/coproporphyrin ferrochelatase: HUE58_02345.

Pimeloyl-ACP biosynthesis, BioC-BioH pathway, malonyl-ACP => pimeloyl-ACP (module M00572, complete in this genome)
1. Malonyl-[acyl-carrier protein] <=> Malonyl-[acp] methyl ester. S-Adenosyl-L-methionine + Malonyl-[acyl-carrier protein] <=> S-Adenosyl-L-homocysteine + Malonyl-[acp] methyl ester (R09543, EC 2.1.1.197). Catalysed by malonyl-CoA O-methyltransferase: bioC (HUE58_00705).
2. Malonyl-[acp] methyl ester <=> 3-Ketoglutaryl-[acp] methyl ester. Malonyl-[acp] methyl ester + Malonyl-[acyl-carrier protein] <=> 3-Ketoglutaryl-[acp] methyl ester + CO2 + Acyl-carrier protein (R10115, EC 2.3.1.179, 2.3.1.41). Catalysed by 3-oxoacyl-[acyl-carrier-protein] synthase I: fabB; 3-oxoacyl-[acyl-carrier-protein] synthase II: fabF.
3. 3-Ketoglutaryl-[acp] methyl ester <=> 3-Hydroxyglutaryl-[acp] methyl ester. 3-Ketoglutaryl-[acp] methyl ester + NADPH + H+ <=> 3-Hydroxyglutaryl-[acp] methyl ester + NADP+ (R10116, EC 1.1.1.100). Catalysed by 3-oxoacyl-[acyl-carrier protein] reductase: fabG.
4. 3-Hydroxyglutaryl-[acp] methyl ester <=> Enoylglutaryl-[acp] methyl ester. 3-Hydroxyglutaryl-[acp] methyl ester <=> Enoylglutaryl-[acp] methyl ester + H2O (R10117, EC 4.2.1.59). Catalysed by 3-hydroxyacyl-[acyl-carrier-protein] dehydratase: fabZ.
5. Enoylglutaryl-[acp] methyl ester <=> Glutaryl-[acp] methyl ester. Enoylglutaryl-[acp] methyl ester + NADPH + H+ <=> Glutaryl-[acp] methyl ester + NADP+ (R10118, EC 1.3.1.10). Catalysed by enoyl-[acyl-carrier protein] reductase I: HUE58_03195.
6. Glutaryl-[acp] methyl ester <=> 3-Ketopimeloyl-[acp] methyl ester. Glutaryl-[acp] methyl ester + Malonyl-[acyl-carrier protein] <=> 3-Ketopimeloyl-[acp] methyl ester + CO2 + Acyl-carrier protein (R10119, EC 2.3.1.179, 2.3.1.41). Catalysed by 3-oxoacyl-[acyl-carrier-protein] synthase I: fabB; 3-oxoacyl-[acyl-carrier-protein] synthase II: fabF.
7. 3-Ketopimeloyl-[acp] methyl ester <=> 3-Hydroxypimeloyl-[acp] methyl ester. 3-Ketopimeloyl-[acp] methyl ester + NADPH + H+ <=> 3-Hydroxypimeloyl-[acp] methyl ester + NADP+ (R10120, EC 1.1.1.100). Catalysed by 3-oxoacyl-[acyl-carrier protein] reductase: fabG.
8. 3-Hydroxypimeloyl-[acp] methyl ester <=> Enoylpimeloyl-[acp] methyl ester. 3-Hydroxypimeloyl-[acp] methyl ester <=> Enoylpimeloyl-[acp] methyl ester + H2O (R10121, EC 4.2.1.59). Catalysed by 3-hydroxyacyl-[acyl-carrier-protein] dehydratase: fabZ.
9. Enoylpimeloyl-[acp] methyl ester <=> Pimeloyl-[acyl-carrier protein] methyl ester. Enoylpimeloyl-[acp] methyl ester + NADPH + H+ <=> Pimeloyl-[acyl-carrier protein] methyl ester + NADP+ (R10122, EC 1.3.1.10). Catalysed by enoyl-[acyl-carrier protein] reductase I: HUE58_03195.
10. Pimeloyl-[acyl-carrier protein] methyl ester <=> Pimeloyl-[acyl-carrier protein]. Pimeloyl-[acyl-carrier protein] methyl ester + H2O <=> Pimeloyl-[acyl-carrier protein] + Methanol (R09725, EC 3.1.1.85). Catalysed by pimeloyl-[acyl-carrier protein] methyl ester esterase: HUE58_04175.

Deoxyribonucleotide biosynthesis, ADP/GDP/CDP/UDP => dATP/dGTP/dCTP/dUTP (module M00053, complete in this genome)
1. ADP <=> dADP. dADP + Thioredoxin disulfide + H2O <=> Thioredoxin + ADP (R02017, EC 1.17.4.1). Catalysed by ribonucleoside-diphosphate reductase alpha chain: nrdA (HUE58_02355); ribonucleoside-diphosphate reductase beta chain: nrdB (HUE58_02360).
2. dADP <=> dATP. ATP + dADP <=> ADP + dATP (R01137, EC 2.7.4.6). Catalysed by nucleoside-diphosphate kinase: ndk (HUE58_01380).
3. New starting compound: GDP <=> dGDP. dGDP + Thioredoxin disulfide + H2O <=> GDP + Thioredoxin (R02019, EC 1.17.4.1). Catalysed by ribonucleoside-diphosphate reductase alpha chain: nrdA; ribonucleoside-diphosphate reductase beta chain: nrdB.
4. dGDP <=> dGTP. ATP + dGDP <=> ADP + dGTP (R01857, EC 2.7.4.6). Catalysed by nucleoside-diphosphate kinase: ndk.
5. New starting compound: CDP <=> dCDP. dCDP + Thioredoxin disulfide + H2O <=> Thioredoxin + CDP (R02024, EC 1.17.4.1). Catalysed by ribonucleoside-diphosphate reductase alpha chain: nrdA; ribonucleoside-diphosphate reductase beta chain: nrdB.
6. dCDP <=> dCTP. ATP + dCDP <=> ADP + dCTP (R02326, EC 2.7.4.6). Catalysed by nucleoside-diphosphate kinase: ndk.
7. New starting compound: UDP <=> dUDP. dUDP + Thioredoxin disulfide + H2O <=> Thioredoxin + UDP (R02018, EC 1.17.4.1). Catalysed by ribonucleoside-diphosphate reductase alpha chain: nrdA; ribonucleoside-diphosphate reductase beta chain: nrdB.
8. dUDP <=> dUTP. ATP + dUDP <=> ADP + dUTP (R02331, EC 2.7.4.6). Catalysed by nucleoside-diphosphate kinase: ndk.

Siroheme biosynthesis, glutamyl-tRNA => siroheme (module M00846, complete in this genome)
1. L-Glutamyl-tRNA(Glu) <=> (S)-4-Amino-5-oxopentanoate. Reaction R04109 (HUE58_03595), as in step 2 of module M00121.
2. (S)-4-Amino-5-oxopentanoate <=> 5-Aminolevulinate. Reaction R02272 (hemL), as in step 3 of module M00121.
3. 5-Aminolevulinate <=> Porphobilinogen. Reaction R00036 (hemB), as in step 4 of module M00121.
4. Porphobilinogen <=> Hydroxymethylbilane. Reaction R00084 (hemC), as in step 5 of module M00121.
5. Hydroxymethylbilane <=> Uroporphyrinogen III. Reaction R03165 (HUE58_04280), as in step 6 of module M00121.
6. Uroporphyrinogen III <=> Precorrin 2. 2 S-Adenosyl-L-methionine + Uroporphyrinogen III <=> 2 S-Adenosyl-L-homocysteine + Precorrin 2 (R03194, EC 2.1.1.107). Catalysed by uroporphyrin-III C-methyltransferase / precorrin-2 dehydrogenase / sirohydrochlorin ferrochelatase: cobA (HUE58_00770).
7. Precorrin 2 <=> Sirohydrochlorin. Precorrin 2 + NAD+ <=> Sirohydrochlorin + NADH + H+ (R03947, EC 1.3.1.76). Catalysed by uroporphyrin-III C-methyltransferase / precorrin-2 dehydrogenase / sirohydrochlorin ferrochelatase: cobA.
8. Sirohydrochlorin <=> Siroheme. Siroheme + 2 H+ <=> Fe2+ + Sirohydrochlorin (R02864, EC 4.99.1.4). Catalysed by uroporphyrin-III C-methyltransferase / precorrin-2 dehydrogenase / sirohydrochlorin ferrochelatase: cobA.

Citrate cycle, first carbon oxidation, oxaloacetate => 2-oxoglutarate (module M00010, complete in this genome)
1. Oxaloacetate + Acetyl-CoA <=> Citrate. Citrate + CoA <=> Acetyl-CoA + H2O + Oxaloacetate (R00351, EC 2.3.3.5). Catalysed by 2-methylcitrate synthase: HUE58_05530.
2. Citrate <=> Isocitrate. Citrate <=> cis-Aconitate + H2O (R01325, EC 4.2.1.3). Catalysed by aconitate hydratase 2 / 2-methylisocitrate dehydratase: acnB (HUE58_05055). Then: Isocitrate <=> cis-Aconitate + H2O (R01900, EC 4.2.1.3). Catalysed by aconitate hydratase 2 / 2-methylisocitrate dehydratase: acnB. Alternatively: Citrate <=> Isocitrate (R01324, EC 4.2.1.3). Catalysed by aconitate hydratase 2 / 2-methylisocitrate dehydratase: acnB.
3. Isocitrate <=> 2-Oxoglutarate. Isocitrate + NADP+ <=> Oxalosuccinate + NADPH + H+ (R01899, EC 1.1.1.42). Catalysed by isocitrate dehydrogenase: icd (HUE58_01645). Then: Oxalosuccinate <=> 2-Oxoglutarate + CO2 (R00268, EC 1.1.1.42). Catalysed by isocitrate dehydrogenase: icd. Alternatively: Isocitrate + NADP+ <=> 2-Oxoglutarate + CO2 + NADPH + H+ (R00267, EC 1.1.1.42). Catalysed by isocitrate dehydrogenase: icd.
